One subsystem of 1262869.0 (lanl/friendlyNets), a genome-scale metabolic model of Dialister sp. CAG:357: 12 reactions and 19 genes.
The model file names no subsystems; reactions are grouped by the subsystem or pathway that their identifiers have in BiGG, VMH, KEGG or MetaCyc, so a group may be only a fragment of its pathway.

1. Carbon-dioxide:ammonia ligase (ADP-forming,carbamate-phosphorylating), EC 6.3.4.16, 6.3.4.16-
   H2O + 2 ATP + CO2 + NH3 → Carbamoylphosphate + 2 ADP + Phosphate + 3 H+  (cytosol)
   Genes: CDD80625.1

2. 2-(Nomega-L-arginino)succinate arginine-lyase (fumarate-forming), EC 4.3.2.1
   L-Argininosuccinate ⇌ L-Arginine + Fumarate  (cytosol)
   Genes: CDD80267.1 or CDD78493.1

3. L-Aspartate ammonia-lyase, EC 3.5.1.38, 4.3.1.1
   L-Aspartate ⇌ NH3 + Fumarate  (cytosol)
   Genes: CDD78776.1

4. L-glutamine:D-fructose-6-phosphate isomerase (deaminating), EC 2.6.1.16
   L-Glutamine + D-fructose-6-phosphate ⇌ L-Glutamate + D-Glucosamine phosphate  (cytosol)
   Genes: CDD79009.1

5. L-Glutamate:NAD+ oxidoreductase (deaminating), EC 1.4.1.2, 1.4.1.3, 1.4.1.4
   H2O + NAD + L-Glutamate ⇌ NADH + NH3 + 2-Oxoglutarate + H+  (cytosol)
   Genes: CDD80700.1

6. L-Glutamate:NADP+ oxidoreductase (deaminating), EC 1.4.1.3, 1.4.1.4
   H2O + NADP + L-Glutamate ⇌ NADPH + NH3 + 2-Oxoglutarate + H+  (cytosol)
   Genes: CDD80700.1

7. L-Aspartate:2-oxoglutarate aminotransferase, EC 2.6.1.1
   2-Oxoglutarate + L-Aspartate ⇌ L-Glutamate + Oxaloacetate  (cytosol)
   Genes: CDD80523.1 or CDD81097.1 or CDD80876.1 or CDD78900.1 or CDD81097.1 or CDD80523.1 or CDD80953.1 or CDD81181.1

8. L-Glutamate:ammonia ligase (ADP-forming), EC 6.3.1.2
   ATP + NH3 + L-Glutamate → ADP + Phosphate + L-Glutamine + H+  (cytosol)
   Genes: CDD80862.1 or CDD81173.1

9. L-Glutamine amidohydrolase, EC 3.5.1.2, 3.5.1.38, 6.3.5.4
   H2O + L-Glutamine → NH3 + L-Glutamate  (cytosol)
   Genes: CDD80247.1 or CDD80246.1 or CDD78623.1

10. L-aspartate:L-glutamine amido-ligase (AMP-forming), EC 6.3.5.4
   H2O + ATP + L-Aspartate + L-Glutamine → PPi + AMP + L-Glutamate + 2 H+ + L-Asparagine  (cytosol)

11. L-Asparagine amidohydrolase, EC 3.5.1.1, 3.5.1.38
   L-Asparagine + H2O → NH3 + L-Aspartate  (cytosol)
   Genes: CDD79054.1

12. L-Citrulline:L-aspartate ligase (AMP-forming), EC 6.3.4.5
   Citrulline + ATP + L-Aspartate → PPi + AMP + 2 H+ + L-Argininosuccinate  (cytosol)
   Genes: CDD78494.1

Subsystem: Alanine, aspartate and glutamate metabolism